A KEGG organism pathway
Organism: Brucella canis HSK A52141 (Prokaryotes > Bacteria > Alphaproteobacteria > Brucella)
The steps and any description are KEGG's general ones. This genome's genes are matched to them by orthology.

Reaction sequence 1 (genes listed for only part of it)
1) Chorismate <=> 4-Hydroxybenzoate. Reaction R01302. No gene is listed for this step.
2) 4-Hydroxybenzoate + all-trans-Polyprenyl diphosphate => 4-Hydroxy-3-polyprenylbenzoate. all-trans-Polyprenyl diphosphate + 4-Hydroxybenzoate <=> 4-Hydroxy-3-polyprenylbenzoate + Diphosphate (R05000, EC 2.5.1.39). Catalysed by 4-hydroxybenzoate polyprenyltransferase: BCA52141_I1025.
3) 4-Hydroxy-3-polyprenylbenzoate => 2-Polyprenylphenol. 2-Polyprenylphenol + CO2 <=> 4-Hydroxy-3-polyprenylbenzoate (R04985, EC 4.1.1.98). Catalysed by 4-hydroxy-3-polyprenylbenzoate decarboxylase: BCA52141_II0780; flavin prenyltransferase: BCA52141_II0778.
4) 2-Polyprenylphenol => 2-Polyprenyl-6-hydroxyphenol. 2-Polyprenylphenol + Prephenate + Acceptor <=> 2-Polyprenyl-6-hydroxyphenol + Phenylpyruvate + CO2 + Reduced acceptor (R13439, EC 1.97.1.15). Catalysed by 2-(all-trans-polyprenyl)phenol 6-hydroxylase (prephenate) UbiU: BCA52141_II0783; 2-(all-trans-polyprenyl)phenol 6-hydroxylase (prephenate) UbiV: BCA52141_II0784.
5) 2-Polyprenyl-6-hydroxyphenol => 2-Polyprenyl-6-methoxyphenol. 2-Polyprenyl-6-hydroxyphenol + S-Adenosyl-L-methionine <=> 2-Polyprenyl-6-methoxyphenol + S-Adenosyl-L-homocysteine (R08769, EC 2.1.1.222). Catalysed by 2-polyprenyl-6-hydroxyphenyl methylase / 3-demethylubiquinone-9 3-methyltransferase: BCA52141_I2214.
6) 2-Polyprenyl-6-methoxyphenol => 2-Methoxy-6-all-trans-polyprenyl-1,4-benzoquinol. 2-Polyprenyl-6-methoxyphenol + Prephenate + Acceptor <=> 2-Methoxy-6-all-trans-polyprenyl-1,4-benzoquinol + Phenylpyruvate + CO2 + Reduced acceptor (R13440, EC 1.97.1.15). Catalysed by 2-(all-trans-polyprenyl)phenol 6-hydroxylase (prephenate) UbiU: BCA52141_II0783; 2-(all-trans-polyprenyl)phenol 6-hydroxylase (prephenate) UbiV: BCA52141_II0784.
7) 2-Methoxy-6-all-trans-polyprenyl-1,4-benzoquinol => 5-Methoxy-2-methyl-3-(all-trans-polyprenyl)benzene-1,4-diol. S-Adenosyl-L-methionine + 2-Methoxy-6-all-trans-polyprenyl-1,4-benzoquinol <=> S-Adenosyl-L-homocysteine + 5-Methoxy-2-methyl-3-(all-trans-polyprenyl)benzene-1,4-diol (R09737, EC 2.1.1.201). Catalysed by demethylmenaquinone methyltransferase / 2-methoxy-6-polyprenyl-1,4-benzoquinol methylase: BCA52141_II1472.
8) 5-Methoxy-2-methyl-3-(all-trans-polyprenyl)benzene-1,4-diol => 3-Demethylubiquinol. 5-Methoxy-2-methyl-3-(all-trans-polyprenyl)benzene-1,4-diol + Prephenate + Acceptor <=> 3-Demethylubiquinol + Phenylpyruvate + CO2 + Reduced acceptor (R13441, EC 1.97.1.15). Catalysed by 2-(all-trans-polyprenyl)phenol 6-hydroxylase (prephenate) UbiU: BCA52141_II0783; 2-(all-trans-polyprenyl)phenol 6-hydroxylase (prephenate) UbiV: BCA52141_II0784.
9) 3-Demethylubiquinol => Ubiquinol. S-Adenosyl-L-methionine + 3-Demethylubiquinol <=> S-Adenosyl-L-homocysteine + Ubiquinol (R12657, EC 2.1.1.64). Catalysed by 2-polyprenyl-6-hydroxyphenyl methylase / 3-demethylubiquinone-9 3-methyltransferase: BCA52141_I2214.

Further reactions
- Chorismate <=> Isochorismate (R01717, EC 5.4.4.2). Catalysed by isochorismate synthase: BCA52141_II1213.
- Demethylmenaquinol => Menaquinol. Demethylmenaquinol + S-Adenosyl-L-methionine <=> Menaquinol + S-Adenosyl-L-homocysteine (R09736, EC 2.1.1.163). Catalysed by demethylmenaquinone methyltransferase / 2-methoxy-6-polyprenyl-1,4-benzoquinol methylase: BCA52141_II1472.
- 2-Polyprenyl-6-methoxyphenol => 2-Methoxy-6-all-trans-polyprenyl-1,4-benzoquinol. 2-Polyprenyl-6-methoxyphenol + Oxygen <=> 2-Methoxy-6-all-trans-polyprenyl-1,4-benzoquinol + H2O (R12658, EC 1.14.13.-). Catalysed by 2-octaprenyl-6-methoxyphenol hydroxylase: BCA52141_I2170, BCA52141_II0366.
- Phylloquinone => Phylloquinol. Phylloquinone + NADH + H+ <=> Phylloquinol + NAD+ (R03816, EC 1.6.5.2). Catalysed by NAD(P)H dehydrogenase (quinone): BCA52141_I0052.
- Menaquinone => Menaquinol. Menaquinone + H+ + NADH <=> Menaquinol + NAD+ (R02964, EC 1.6.5.2). Catalysed by NAD(P)H dehydrogenase (quinone): BCA52141_I0052.
- 2-Polyprenyl-6-methoxyphenol + Oxygen <=> 2-Polyprenyl-6-methoxy-1,4-benzoquinone + H2O (R08773, EC 1.14.13.-). Catalysed by 2-octaprenyl-6-methoxyphenol hydroxylase: BCA52141_I2170, BCA52141_II0366.
- 2-Polyprenyl-6-methoxy-1,4-benzoquinone + S-Adenosyl-L-methionine <=> 2-Polyprenyl-3-methyl-6-methoxy-1,4-benzoquinone + S-Adenosyl-L-homocysteine (R08774). Catalysed by demethylmenaquinone methyltransferase / 2-methoxy-6-polyprenyl-1,4-benzoquinol methylase: BCA52141_II1472.

Other genes on the map
- BCA52141_II0782: Putative lipid carrier protein [K24843]

This pathway is Ubiquinone and other terpenoid-quinone biosynthesis - Brucella canis HSK A52141.
KEGG pathway bsk00130
Class: Metabolism > Metabolism of cofactors and vitamins
